Pentose and glucuronate interconversions - Geothrix sp. L227-G1
KEGG pathway get00040
Organism: Geothrix sp. L227-G1 (Prokaryotes > Bacteria > Acidobacteriota > Geothrix)
Genes are placed on KEGG's reference pathway by orthology. The organism may not use every step.
Only part of this genome's gene assignments is listed here.
Class: Metabolism > Carbohydrate metabolism

Reactions:
- D-Glucose 1-phosphate => UDP-glucose. UTP + D-Glucose 1-phosphate <=> Diphosphate + UDP-glucose (R00289, EC 2.7.7.9). Catalysed by UTP--glucose-1-phosphate uridylyltransferase: galU (QOZ81_003161).
- D-Ribulose 5-phosphate <=> D-Xylulose 5-phosphate (R01529, EC 5.1.3.1). Catalysed by ribulose-phosphate 3-epimerase: rpe (QOZ81_001936).
